One subsystem of AGORA2 Escherichia coli P0304816 12, a genome-scale metabolic model of Escherichia coli P0304816 12, version 2.01: 12 reactions and 7 genes.

1. Cytosine Deaminase, EC 3.5.4.1
   cytosine + H2O + H+ => Ammonium + uracil  (cytosol)
   Genes: ECP030481612_RS01700

2. Pyrimidine-Nucleoside Phosphorylase (Uracil), EC 2.4.2.2, 2.4.2.3
   phosphate + Uridine <=> alpha-D-Ribose 1-phosphate + uracil  (cytosol)
   Genes: ECP030481612_RS21170

3. DUTP Diphosphatase, EC 3.6.1.-, 3.6.1.23, 3.6.1.9
   dUTP + H2O => dUMP + H+ + Diphosphate  (cytosol)
   Genes: ECP030481612_RS20125

4. 5-Nucleotidase (dUMP), EC 3.1.3.5, 3.1.3.89
   dUMP + H2O => Deoxyuridine + phosphate  (cytosol)
   Genes: ECP030481612_RS02410 or ECP030481612_RS14640

5. 5-Methylcytosine aminohydrolase, EC 3.5.4.1
   5-Methylcytosine + H2O + H+ => Ammonium + Thymine  (cytosol)
   Genes: ECP030481612_RS01700

6. Thymidine Phosphorylase, EC 2.4.2.2, 2.4.2.4
   phosphate + Thymidine <=> 2-Deoxy-D-ribose 1-phosphate + Thymine  (cytosol)
   Genes: ECP030481612_RS24400

7. 5-Nucleotidase (UMP), EC 3.1.3.5
   H2O + UMP => phosphate + Uridine  (cytosol)
   Genes: ECP030481612_RS02410

8. 5-Nucleotidase (dCMP), EC 3.1.3.5, 3.1.3.89
   dCMP + H2O => Deoxycytidine + phosphate  (cytosol)
   Genes: ECP030481612_RS02410

9. Deoxycytidine Deaminase, EC 3.5.4.5
   Deoxycytidine + H2O + H+ => Deoxyuridine + Ammonium  (cytosol)
   Genes: ECP030481612_RS11630

10. 5-Nucleotidase (CMP), EC 3.1.3.5, 3.1.3.91
   CMP + H2O => Cytidine + phosphate  (cytosol)
   Genes: ECP030481612_RS02410

11. Cytidine Deaminase, EC 3.5.4.5
   Cytidine + H2O + H+ => Ammonium + Uridine  (cytosol)
   Genes: ECP030481612_RS11630

12. 5-Nucleotidase (dTMP), EC 3.1.3.35, 3.1.3.5, 3.1.3.89
   dTMP + H2O => phosphate + Thymidine  (cytosol)
   Genes: ECP030481612_RS02410

Subsystem: Pyrimidine catabolism